A KEGG organism pathway
Organism: Bacillus cereus 03BB102 (Prokaryotes > Bacteria > Bacilli > Bacillus)
Genes are placed on KEGG's reference pathway by orthology. The organism may not use every step.

[Reaction sequence 1]
1. GTP => 2,5-Diamino-6-(5-phospho-D-ribosylamino)pyrimidin-4(3H)-one. GTP + 4 H2O <=> Formate + 2,5-Diamino-6-(5-phospho-D-ribosylamino)pyrimidin-4(3H)-one + 2 Orthophosphate (R00425, EC 3.5.4.25). Catalysed by 3,4-dihydroxy 2-butanone 4-phosphate synthase / GTP cyclohydrolase II: ribBA (BCA_4224).
2. 2,5-Diamino-6-(5-phospho-D-ribosylamino)pyrimidin-4(3H)-one => 5-Amino-6-(5'-phosphoribosylamino)uracil. 2,5-Diamino-6-(5-phospho-D-ribosylamino)pyrimidin-4(3H)-one + H2O <=> 5-Amino-6-(5'-phosphoribosylamino)uracil + Ammonia (R03459, EC 3.5.4.26). Catalysed by diaminohydroxyphosphoribosylaminopyrimidine deaminase / 5-amino-6-(5-phosphoribosylamino)uracil reductase: ribD (BCA_4222).
3. 5-Amino-6-(5'-phosphoribosylamino)uracil => 5-Amino-6-(5'-phospho-D-ribitylamino)uracil. 5-Amino-6-(5'-phospho-D-ribitylamino)uracil + NADP+ <=> 5-Amino-6-(5'-phosphoribosylamino)uracil + NADPH + H+ (R03458, EC 1.1.1.193). Catalysed by diaminohydroxyphosphoribosylaminopyrimidine deaminase / 5-amino-6-(5-phosphoribosylamino)uracil reductase: ribD.
4. 5-Amino-6-(5'-phospho-D-ribitylamino)uracil => 5-Amino-6-(1-D-ribitylamino)uracil. 5-Amino-6-(5'-phospho-D-ribitylamino)uracil + H2O <=> 5-Amino-6-(1-D-ribitylamino)uracil + Orthophosphate (R07280, EC 3.1.3.104). Catalysed by 5-amino-6-(5-phospho-D-ribitylamino)uracil phosphatase: BCA_1210.
5. New starting compound: D-Ribulose 5-phosphate => L-3,4-Dihydroxybutan-2-one 4-phosphate. D-Ribulose 5-phosphate <=> L-3,4-Dihydroxybutan-2-one 4-phosphate + Formate (R07281, EC 4.1.99.12). Catalysed by 3,4-dihydroxy 2-butanone 4-phosphate synthase / GTP cyclohydrolase II: ribBA.
6. 5-Amino-6-(1-D-ribitylamino)uracil + L-3,4-Dihydroxybutan-2-one 4-phosphate => 6,7-Dimethyl-8-(D-ribityl)lumazine. 5-Amino-6-(1-D-ribitylamino)uracil + L-3,4-Dihydroxybutan-2-one 4-phosphate <=> 6,7-Dimethyl-8-(D-ribityl)lumazine + 2 H2O + Orthophosphate (R04457, EC 2.5.1.78). Catalysed by 6,7-dimethyl-8-ribityllumazine synthase: ribH (BCA_4225).
7. 6,7-Dimethyl-8-(D-ribityl)lumazine => Riboflavin. 2 6,7-Dimethyl-8-(D-ribityl)lumazine <=> Riboflavin + 5-Amino-6-(1-D-ribitylamino)uracil (R00066, EC 2.5.1.9). Catalysed by riboflavin synthase: ribE (BCA_4223).
8. Riboflavin => FMN. ATP + Riboflavin <=> ADP + FMN (R00549, EC 2.7.1.26). Catalysed by riboflavin kinase / FMN adenylyltransferase: ribF (BCA_3905), BCA_2148.
9. FMN => FAD. ATP + FMN <=> Diphosphate + FAD (R00161, EC 2.7.7.2). Catalysed by riboflavin kinase / FMN adenylyltransferase: ribF, BCA_2148.

[Further reactions]
  FMN => Reduced FMN. Reduced FMN + NADP+ <=> FMN + NADPH + H+ (R05706, EC 1.5.1.38). Catalysed by FMN reductase (NADPH): BCA_1677.
  Dimethylallyl diphosphate => Dimethylallyl phosphate. Dimethylallyl diphosphate + H2O <=> Dimethylallyl phosphate + Orthophosphate (R12896, EC 3.6.1.-). Catalysed by ADP-ribose diphosphatase: BCA_4206.
  Prenol => Dimethylallyl phosphate. Prenol + ATP <=> Dimethylallyl phosphate + ADP (R12897, EC 2.7.1.-). Catalysed by hydroxyethylthiazole kinase: thiM (BCA_0454).

The pathway described above: Riboflavin metabolism - Bacillus cereus 03BB102
KEGG pathway bcx00740
Class: Metabolism > Metabolism of cofactors and vitamins

[Modules complete in this genome]
  Riboflavin biosynthesis, plants and bacteria, GTP => riboflavin/FMN/FAD (M00125)
